One subsystem of AGORA2 Streptococcus pneumoniae 1974M1 LZD, a genome-scale metabolic model of Streptococcus pneumoniae 1974M1 LZD, version 2.01: 3 reactions and 2 genes.

- Dimethylallyl diphosphate + Isopentenyl diphosphate => Geranyl diphosphate + Diphosphate in the cytosol. Dimethylallyltranstransferase (EC 2.5.1.1), encoded by unknown gene and KQW_RS0104705 and unknown genes. Rhea 22411; KEGG R01658; MetaNetX MNXR97512.
- Geranyl diphosphate + Isopentenyl diphosphate => Farnesyl diphosphate + Diphosphate in the cytosol. Geranyltranstransferase (EC 2.5.1.10), encoded by unknown gene and KQW_RS0104705 and unknown genes. Rhea 19364; KEGG R02003; MetaNetX MNXR99634.
- Farnesyl diphosphate + Isopentenyl diphosphate => Diphosphate + trans,trans,cis-Geranylgeranyl diphosphate in the cytosol. Farnesyltranstransferase (Trans, Trans, Cis-Geranylgeranyl Diphosphate-Generating) (EC 2.5.1.-), encoded by KQW_RS0103130. MetaNetX MNXR99666.

Subsystem: Cholesterol metabolism